One subsystem of iCTH669 (jonathanrsr/ChE-411-Project), a genome-scale metabolic model of an organism or community that the file does not name: 3 reactions and 4 genes.
The model file names no subsystems; reactions are grouped by the subsystem or pathway that their identifiers have in BiGG, VMH, KEGG or MetaCyc, so a group may be only a fragment of its pathway.

1. Isocitrate:NADP+ oxidoreductase (decarboxylating), EC 1.1.1.42
   Isocitrate_c + NADP_c -> H plus c + NADPH_c + Oxalosuccinate_c  (cytosol)
   Genes: GenBank_isocitrate_dehydrogenase,_NADP__dependent_Clo1313_1944

2. oxalosuccinate carboxy-lyase (2-oxoglutarate-forming), EC 1.1.1.42
   H plus c + Oxalosuccinate_c -> 2 Oxoglutarate c + CO2_c  (cytosol)
   Genes: GenBank_isocitrate_dehydrogenase,_NADP__dependent_Clo1313_1944

3. 2-oxoglutarate:ferredoxin oxidoreductase (decarboxylating), EC 1.2.7.3
   2 Oxoglutarate c + CoA_c + 2 Oxidizedferredoxin_c -> CO2_c + 2 Reducedferredoxin_c + H plus c + Succinyl CoA c  (cytosol)
   Genes: GenBank_thiamine_pyrophosphate_TPP__binding_domain__containing_protein_Clo1313_1355 or GenBank_4Fe__4S_ferredoxin_iron__sulfur_binding_domain_protein_Clo1313_1353 or GenBank_Pyruvate/ketoisovalerate_oxidoreductase,_catalytic_domain_Clo1313_1356

Subsystem: Citrate cycle (TCA cycle)